# Cardiolipin Biosynthesis CL(12:0/13:0/15:0/i-24:0) (SMP0189535)

Organism: Homo sapiens
Category: Metabolite Pathway / Metabolic

## Description
Cardiolipin (CL) is an important component of the inner mitochondrial membrane where it constitutes about 20% of the total lipid composition. It is essential for the optimal function of numerous enzymes that are involved in mitochondrial energy metabolism (Wikipedia). Cardiolipin biosynthesis occurs mainly in the mitochondria, but there also exists an alternative synthesis route for CDP-diacylglycerol that takes place in the endoplasmic reticulum. This second route may supplement this pathway. All membrane-localized enzymes are coloured dark green in the image. First, dihydroxyacetone phosphate (or glycerone phosphate) from glycolysis is used by the cytosolic enzyme glycerol-3-phosphate dehydrogenase [NAD(+)] to synthesize sn-glycerol 3-phosphate. Second, the mitochondrial outer membrane enzyme glycerol-3-phosphate acyltransferase esterifies an acyl-group to the sn-1 position of sn-glycerol 3-phosphate to form 1-acyl-sn-glycerol 3-phosphate (lysophosphatidic acid or LPA). Third, the enzyme 1-acyl-sn-glycerol-3-phosphate acyltransferase converts LPA into phosphatidic acid (PA or 1,2-diacyl-sn-glycerol 3-phosphate) by esterifying an acyl-group to the sn-2 position of the glycerol backbone. PA is then transferred to the inner mitochondrial membrane to continue cardiolipin synthesis. Fourth, magnesium-dependent phosphatidate cytidylyltransferase catalyzes the conversion of PA into CDP-diacylglycerol. Fifth, CDP-diacylglycerol--glycerol-3-phosphate 3-phosphatidyltransferase synthesizes phosphatidylglycerophosphate (PGP). Sixth, phosphatidylglycerophosphatase and protein-tyrosine phosphatase dephosphorylates PGP to form phosphatidylglycerol (PG). Last, cardiolipin synthase catalyzes the synthesis of cardiolipin by transferring a phosphatidyl group from a second CDP-diacylglycerol to PG. It requires a divalent metal cation cofactor.

## Reactions among these elements
1. Dihydroxyacetone phosphate + NADH => Glycerol 3-phosphate + NAD; catalyst: Glycerol-3-phosphate dehydrogenase [NAD(+)], cytoplasmic (GPD1)
2. Lauroyl-CoA + Glycerol 3-phosphate => Coenzyme A + LysoPA(12:0/0:0); catalyst: Glycerol-3-phosphate acyltransferase (GPAM), glycerol-3-phosphate acyltransferase

## Proteins
Glycerol-3-phosphate dehydrogenase [NAD(+)], cytoplasmic (GPD1, P21695); 1-Acyl-sn-glycerol-3-phosphate acyltransferase epsilon (AGPAT5, Q9NUQ2); Phosphatidate cytidylyltransferase 2 (CDS2, O95674); CDP-diacylglycerol--glycerol-3-phosphate 3-phosphatidyltransferase, mitochondrial (PGS1, Q32NB8); Phosphatidylglycerophosphatase and protein-tyrosine phosphatase 1 (PTPMT1, Q8WUK0); Cardiolipin synthase (CRLS1, Q9UJA2); Glycerol-3-phosphate acyltransferase

## Genes in the diagram
GPAM

## Metabolites
Coenzyme A; Cytidine monophosphate; Cytidine triphosphate; Dihydroxyacetone phosphate; Glycerol 3-phosphate; Hydrogen Ion; Lauroyl-CoA; LysoPA(12:0/0:0); NAD; NADH; PG(16:0/16:0); Phosphate; Pyrophosphate; Tridecanoyl-CoA; Water

## References
PMID 16678169, PMID 21173190, PMID 22409430, PMID 16460752, PMID 24549054, PMID 7772607, PMID 14702039, PMID 17974005